# Nitrogen cycle - Moraxella sp. DOX410
KEGG pathway mow01310
Organism: Moraxella sp. DOX410 (Prokaryotes > Bacteria > other Gammaproteobacteria > Moraxella)
Projected from a reference pathway through KEGG orthologs, so not all of it need apply to this organism.
Only part of this genome's gene assignments is listed here.
Class: Pathway map

Dissimilatory nitrate reduction, nitrate => ammonia (module M00530, complete in this genome):
(1) Nitrate => Nitrite. Nitrite + Acceptor + H2O <=> Nitrate + Reduced acceptor (R00798, EC 1.7.99.-). Catalysed by nitrate reductase / nitrite oxidoreductase, beta subunit: narH (RNZ41_11260); assimilatory nitrate reductase catalytic subunit: RNZ41_08410; nitrate reductase gamma subunit: narI (RNZ41_11270). Alternatively: Nitrate + Hydroquinone <=> Nitrite + Quinone + H2O (R09497, EC 1.7.5.1). Catalysed by nitrate reductase / nitrite oxidoreductase, beta subunit: narH; nitrate reductase gamma subunit: narI.
(2) Nitrite => Ammonia. Ammonia + 3 NAD+ + 2 H2O <=> Nitrite + 3 NADH + 3 H+ (R00787, EC 1.7.1.15). Catalysed by nitrite reductase (NADH) large subunit: nirB (RNZ41_08430), nirB (RNZ41_11165); nitrite reductase (NADH) small subunit: nirD (RNZ41_08435), nirD (RNZ41_11170).

Modules complete in this genome:
  Dissimilatory nitrate reduction, nitrate => ammonia (M00530)
